Histidine metabolism in Campylobacter ureolyticus ACS 301 V Sch3b
Subsystem of AGORA2 Campylobacter ureolyticus ACS 301 V Sch3b, a genome-scale metabolic model of Campylobacter ureolyticus ACS 301 V Sch3b, version 2.01. It holds 11 reactions and 9 genes.

1. ATP phosphoribosyltransferase (ATPPRT), EC 2.4.2.17
   ATP + 5-Phospho-alpha-D-ribose 1-diphosphate => Diphosphate + 1-(5-Phosphoribosyl)-ATP  (cytosol)
   Genes: HMPREF9309_RS03600

2. phosphoribosyl-ATP pyrophosphatase (PRATPP), EC 3.6.1.31
   Water + 1-(5-Phosphoribosyl)-ATP => proton + Diphosphate + 1-(5-Phosphoribosyl)-AMP  (cytosol)
   Genes: HMPREF9309_RS01870 and HMPREF9309_RS01870

3. phosphoribosyl-AMP cyclohydrolase (PRAMPC), EC 3.5.4.19
   Water + 1-(5-Phosphoribosyl)-AMP => 1-(5-Phosphoribosyl)-5-[(5-phosphoribosylamino)methylideneamino]imidazole-4-carboxamide  (cytosol)
   Genes: HMPREF9309_RS01870 and HMPREF9309_RS01870

4. 1-(5-phosphoribosyl)-5-[(5-phosphoribosylamino)methylideneamino)imidazole-4-carboxamide isomerase (PRMICI), EC 5.3.1.16
   1-(5-Phosphoribosyl)-5-[(5-phosphoribosylamino)methylideneamino]imidazole-4-carboxamide <=> 5-[(5-phospho-1-deoxyribulos-1-ylamino)methylideneamino]-1-(5-phosphoribosyl)imidazole-4-carboxamide  (cytosol)
   Genes: HMPREF9309_RS03785

5. Imidazole-glycerol-3-phosphate synthase (IG3PS), EC 2.4.2.-
   L-glutamine + 5-[(5-phospho-1-deoxyribulos-1-ylamino)methylideneamino]-1-(5-phosphoribosyl)imidazole-4-carboxamide => 5-Amino-1-(5-Phospho-D-ribosyl)imidazole-4-carboxamide + D-erythro-1-(Imidazol-4-yl)glycerol 3-phosphate + L-glutamate + proton  (cytosol)
   Genes: unknown gene and HMPREF9309_RS02025

6. imidazoleglycerol-phosphate dehydratase (IGPDH), EC 4.2.1.19
   D-erythro-1-(Imidazol-4-yl)glycerol 3-phosphate => Water + 3-(Imidazol-4-yl)-2-oxopropyl phosphate  (cytosol)
   Genes: HMPREF9309_RS06535

7. Histidinol-phosphate aminotransferase (EC 2.6.1.9) (HSTPTr)
   2-Oxoglutarate + L-Histidinol phosphate <=> L-glutamate + 3-(Imidazol-4-yl)-2-oxopropyl phosphate  (cytosol)
   Genes: HMPREF9309_RS03265 and HMPREF9309_RS03265

8. L-histidinol:NAD+ oxidoreductase (HISTDOX)
   L-Histidinol + Nicotinamide adenine dinucleotide <=> proton + L-Histidinal + Nicotinamide adenine dinucleotide - reduced  (cytosol)
   Genes: HMPREF9309_RS04645

9. L-histidinal:NAD+ oxidoreductase (HISTLOX)
   Water + L-Histidinal + Nicotinamide adenine dinucleotide => 2 proton + L-histidine + Nicotinamide adenine dinucleotide - reduced  (cytosol)
   Genes: HMPREF9309_RS04645

10. Imidazole Acetaldeyde Dehydrogenase (IMACTD), EC 1.2.1.3
   Water + imidazole-4-acetaldehyde + Nicotinamide adenine dinucleotide => 2 proton + imidazol-4-ylacetate + Nicotinamide adenine dinucleotide - reduced  (cytosol)
   Genes: HMPREF9309_RS01120

11. iad[c] amidohydrolase (INHINDH), EC 3.5.1.4
   Water + Indole-3-acetamide => indole-3-acetate + Ammonium  (cytosol)
   Genes: HMPREF9309_RS04720